Cardiolipin Biosynthesis CL(13:0/a-13:0/i-20:0/21:0) (SMP0196416, PW198109)

Organism: Homo sapiens
Category: Metabolic

Description:
Cardiolipin (CL) is an important component of the inner mitochondrial membrane where it constitutes about 20% of the total lipid composition. It is essential for the optimal function of numerous enzymes that are involved in mitochondrial energy metabolism (Wikipedia). Cardiolipin biosynthesis occurs mainly in the mitochondria, but there also exists an alternative synthesis route for CDP-diacylglycerol that takes place in the endoplasmic reticulum. This second route may supplement this pathway. All membrane-localized enzymes are coloured dark green in the image. First, dihydroxyacetone phosphate (or glycerone phosphate) from glycolysis is used by the cytosolic enzyme glycerol-3-phosphate dehydrogenase [NAD(+)] to synthesize sn-glycerol 3-phosphate. Second, the mitochondrial outer membrane enzyme glycerol-3-phosphate acyltransferase esterifies an acyl-group to the sn-1 position of sn-glycerol 3-phosphate to form 1-acyl-sn-glycerol 3-phosphate (lysophosphatidic acid or LPA). Third, the enzyme 1-acyl-sn-glycerol-3-phosphate acyltransferase converts LPA into phosphatidic acid (PA or 1,2-diacyl-sn-glycerol 3-phosphate) by esterifying an acyl-group to the sn-2 position of the glycerol backbone. PA is then transferred to the inner mitochondrial membrane to continue cardiolipin synthesis. Fourth, magnesium-dependent phosphatidate cytidylyltransferase catalyzes the conversion of PA into CDP-diacylglycerol. Fifth, CDP-diacylglycerol--glycerol-3-phosphate 3-phosphatidyltransferase synthesizes phosphatidylglycerophosphate (PGP). Sixth, phosphatidylglycerophosphatase and protein-tyrosine phosphatase dephosphorylates PGP to form phosphatidylglycerol (PG). Last, cardiolipin synthase catalyzes the synthesis of cardiolipin by transferring a phosphatidyl group from a second CDP-diacylglycerol to PG. It requires a divalent metal cation cofactor.

References:
PMID 16678169, PMID 21173190, PMID 22409430, PMID 16460752, PMID 24549054, PMID 7772607, PMID 14702039, PMID 17974005